A KEGG organism pathway
Organism: Staphylococcus aureus subsp. aureus N315 (MRSA/VSSA) (Prokaryotes > Bacteria > Bacilli > Staphylococcus)
Projected from a reference pathway through KEGG orthologs, so not all of it need apply to this organism.

## Reactions
* Sulfite => Hydrogen sulfide. Hydrogen sulfide + 3 NADP+ + 3 H2O <=> Sulfite + 3 NADPH + 3 H+ (R00858, EC 1.8.1.2). Catalysed by sulfite reductase (NADPH) flavoprotein alpha-component: SA2413.
* Hydrogen sulfide => L-Cysteine. O-Acetyl-L-serine + Hydrogen sulfide <=> L-Cysteine + Acetate (R00897, EC 2.5.1.47). Catalysed by cysteine synthase: cysK (SA0471).

## Other genes on the map
* SA0662: thiosulfate dehydrogenase (quinone) large subunit [K16937; EC 1.8.5.2]

Name of this pathway: Sulfur cycle - Staphylococcus aureus subsp. aureus N315 (MRSA/VSSA)
KEGG pathway sau01320
Class: Pathway map

Sulfur is one of the six most common chemical elements CHNOPS that constitute living organisms. This map shows a biogeochemical cycle of sulfur compounds and how different microorganisms are responsible for chemical transformations under different environments including atmospheric, hydrospheric and lithospheric environments. Details of chemical reactions and responsible enzymes are shown in map00920 for Sulfur metabolism. Here chemical transformations are represented by KEGG modules, including sulfur reduction from elemental sulfur to hydrogen sulfide by sulfur-reducing bacteria and archaea, sulfide oxidation from hydrogen sulfide to elemental sulfur by sulfur-oxidizing phototrophs, sulfur oxidataion from thiosulfate to sulfate by sulfur-oxidizing chemotrophs, dissimilatory sulfate reduction by sulfate-reducing bacteria and archaea, and assimilatory sulfate reduction by both prokaryotes and eukaryotes excluding animals.

## Modules complete in this genome
* Cysteine biosynthesis, serine => cysteine (M00021)
